One carbon pool by folate in Finegoldia magna
Subsystem of 1260.177 (emmamglass/Bacterial_Pathogens_GENRE_Database), a genome-scale metabolic model of Finegoldia magna. It holds 15 reactions and 9 genes.
The model file names no subsystems; reactions are grouped by the subsystem or pathway that their identifiers have in BiGG, VMH, KEGG or MetaCyc, so a group may be only a fragment of its pathway.
Gene identifiers with a prefix, such as fma:FMG_0462, appear to be sequence matches in KEGG and can belong to other species.

1. RXN-6321 (rxn24149_c), EC 2.1.2.10
   5-Formyltetrahydrofolate + H+ → 5-10-Methenyltetrahydrofolate + H2O  (cytosol)
   Genes: fma:FMG_0462

2. N2-Formyl-N1-(5-phospho-D-ribosyl)glycinamide formyltransferase (rxn35343_c), EC 2.1.2.2
   N-Formyl-GAR + 2 H+ + Tetrahydrofolate ⇌ GAR + H2O + 5-10-Methenyltetrahydrofolate  (cytosol)
   Genes: fma:FMG_1361

3. 5-Formiminotetrahydrofolate ammonia-lyase (cyclizing) (rxn01654_c), EC 4.3.1.4
   5-Formiminotetrahydrofolate + 2 H+ ⇌ NH3 + 5-10-Methenyltetrahydrofolate  (cytosol)
   Genes: blq:L21SP5_03905

4. Methenyltetrahydrofolate Cyclohydrolase (rxn35246_c), EC 3.5.4.9
   H+ + 10-Formyltetrahydrofolate ⇌ H2O + 5-10-Methenyltetrahydrofolate  (cytosol)
   Genes: fma:FMG_0575

5. Methylenetetrahydrofolate Dehydrogenase (Nadp+) (rxn32777_c), EC 1.5.1.5
   NADPH + 5-10-Methenyltetrahydrofolate ⇌ NADP + 5-10-Methylenetetrahydrofolate  (cytosol)
   Genes: fma:FMG_0575

6. 5-Formyltetrahydrofolate Cyclo-Ligase (rxn32228_c), EC 6.3.3.2
   ATP + 5-Formyltetrahydrofolate → ADP + Phosphate + 5-10-Methenyltetrahydrofolate  (cytosol)
   Genes: fma:FMG_1186

7. 5-Formyltetrahydrofolate:L-glutamate N-formiminotransferase (rxn02283_c), EC 2.1.2.5
   L-Glutamate + 5-Formyltetrahydrofolate → N-Formyl-L-glutamate + H+ + Tetrahydrofolate  (cytosol)
   Genes: blq:L21SP5_03905

8. 5,6,7,8-Tetrahydrofolate:Nadp+ Oxidoreductase (rxn12649_c), EC 1.5.1.3
   Folate + 2 NADPH + 2 H+ ⇌ 2 NADP + Tetrahydrofolate  (cytosol)
   Genes: fma:FMG_0268

9. 5,6,7,8-tetrahydrofolate:NADP+ oxidoreductase (rxn30104_c), EC 1.5.1.3
   NADP + Tetrahydrofolate ⇌ NADPH + H+ + Dihydrofolate  (cytosol)
   Genes: fma:FMG_0268

10. Dihydrofolate:NAD+ oxidoreductase (rxn01601_c), EC 1.5.1.3
   Dihydrofolate + NAD ⇌ NADH + H+ + Folate  (cytosol)
   Genes: fma:FMG_0268

11. 5,6,7,8-Tetrahydrofolate:NAD+ oxidoreductase (rxn14120_c), EC 1.5.1.3
   2 NAD + Tetrahydrofolate ⇌ 2 NADH + 2 H+ + Folate  (cytosol)
   Genes: fma:FMG_0268

12. Dihydrofolate:NADP+ oxidoreductase (rxn01602_c), EC 1.5.1.3
   NADP + Dihydrofolate ⇌ NADPH + H+ + Folate  (cytosol)
   Genes: fma:FMG_0268

13. 5,6,7,8-Tetrahydrofolate:NAD+ oxidoreductase (rxn32434_c), EC 1.5.1.3
   NADH + H+ + Dihydrofolate ⇌ NAD + Tetrahydrofolate  (cytosol)
   Genes: fma:FMG_0268

14. 10-Formyltetrahydrofolate:L-methionyl-tRNA N-formyltransferase (rxn30128_c), EC 2.1.2.9
   10-Formyltetrahydrofolate + L-Methionyl-tRNA ⇌ N-Formylmethionyl-tRNA + H+ + Tetrahydrofolate  (cytosol)
   Genes: eat:EAT1b_2867 or fma:FMG_0662

15. Formate--Tetrahydrofolate Ligase (rxn31923_c), EC 6.3.4.3
   ATP + Formate + Tetrahydrofolate ⇌ ADP + Phosphate + 10-Formyltetrahydrofolate  (cytosol)
   Genes: fma:FMG_0461